# Cardiolipin Biosynthesis CL(13:0/i-13:0/18:0/i-24:0) (PW198783)

Organism: Homo sapiens
Category: Metabolic

## Description
Cardiolipin (CL) is an important component of the inner mitochondrial membrane where it constitutes about 20% of the total lipid composition. It is essential for the optimal function of numerous enzymes that are involved in mitochondrial energy metabolism (Wikipedia). Cardiolipin biosynthesis occurs mainly in the mitochondria, but there also exists an alternative synthesis route for CDP-diacylglycerol that takes place in the endoplasmic reticulum. This second route may supplement this pathway. All membrane-localized enzymes are coloured dark green in the image. First, dihydroxyacetone phosphate (or glycerone phosphate) from glycolysis is used by the cytosolic enzyme glycerol-3-phosphate dehydrogenase [NAD(+)] to synthesize sn-glycerol 3-phosphate. Second, the mitochondrial outer membrane enzyme glycerol-3-phosphate acyltransferase esterifies an acyl-group to the sn-1 position of sn-glycerol 3-phosphate to form 1-acyl-sn-glycerol 3-phosphate (lysophosphatidic acid or LPA). Third, the enzyme 1-acyl-sn-glycerol-3-phosphate acyltransferase converts LPA into phosphatidic acid (PA or 1,2-diacyl-sn-glycerol 3-phosphate) by esterifying an acyl-group to the sn-2 position of the glycerol backbone. PA is then transferred to the inner mitochondrial membrane to continue cardiolipin synthesis. Fourth, magnesium-dependent phosphatidate cytidylyltransferase catalyzes the conversion of PA into CDP-diacylglycerol. Fifth, CDP-diacylglycerol--glycerol-3-phosphate 3-phosphatidyltransferase synthesizes phosphatidylglycerophosphate (PGP). Sixth, phosphatidylglycerophosphatase and protein-tyrosine phosphatase dephosphorylates PGP to form phosphatidylglycerol (PG). Last, cardiolipin synthase catalyzes the synthesis of cardiolipin by transferring a phosphatidyl group from a second CDP-diacylglycerol to PG. It requires a divalent metal cation cofactor.

## References
PMID 16678169, PMID 21173190, PMID 22409430, PMID 16460752